Lactobacillus helveticus DSM 20075 (Tjmoutinho/Lactobacillus): Glycolysis / Gluconeogenesis
Organism: Lactobacillus helveticus DSM 20075 = CGMCC 1.1877
17 reactions and 27 genes.
The model file names no subsystems; reactions are grouped by the subsystem or pathway that their identifiers have in BiGG, VMH, KEGG or MetaCyc, so a group may be only a fragment of its pathway.

1. ATP:oxaloacetate carboxy-lyase (transphosphorylating;phosphoenolpyruvate-forming) (rxn00247_c), EC 4.1.1.49
   ATP + Oxaloacetate -> ADP + CO2 + Phosphoenolpyruvate  (cytosol)
   Genes: 585520_._4_._peg_._1145 or 585520_._4_._peg_._1146 or 585520_._4_._peg_._1147

2. ITP:oxaloacetate carboxy-lyase (adding ITP; phosphoenolpyruvate-forming) (rxn00519_c), EC 4.1.1.32
   Oxaloacetate + ITP <-> CO2 + Phosphoenolpyruvate + IDP  (cytosol)
   Genes: 585520_._4_._peg_._877

3. ATP:pyruvate 2-O-phosphotransferase (rxn00148_c), EC 2.7.1.40
   ATP + Pyruvate <-> ADP + Phosphoenolpyruvate + H+  (cytosol)
   Genes: 585520_._4_._peg_._855

4. 2-phospho-D-glycerate hydro-lyase (phosphoenolpyruvate-forming) (rxn00459_c), EC 4.2.1.11
   2-Phospho-D-glycerate <-> H2O + Phosphoenolpyruvate  (cytosol)
   Genes: 585520_._4_._peg_._947

5. Salicin 6-phosphate glucohydrolase (rxn03482_c), EC 3.2.1.86
   H2O + Salicin-6P -> beta-D-Glucose 6-phosphate + Saligenin  (cytosol)
   Genes: (585520_._4_._peg_._1236 or 585520_._4_._peg_._703 or 585520_._4_._peg_._704 or 585520_._4_._peg_._705 or 585520_._4_._peg_._952 or 585520_._4_._peg_._981 or 585520_._4_._peg_._982 or 585520_._4_._peg_._983) or (585520_._4_._peg_._1236 or 585520_._4_._peg_._703 or 585520_._4_._peg_._704 or 585520_._4_._peg_._705 or 585520_._4_._peg_._952 or 585520_._4_._peg_._981 or 585520_._4_._peg_._982 or 585520_._4_._peg_._983)

6. beta-D-Glucose 6-phosphate ketol-isomerase (rxn02380_c), EC 5.3.1.9
   beta-D-Glucose 6-phosphate <-> D-fructose-6-phosphate  (cytosol)
   Genes: 585520_._4_._peg_._730

7. alpha-D-Glucose 6-phosphate ketol-isomerase (rxn01977_c), EC 5.1.3.15, 5.3.1.9
   D-glucose-6-phosphate <-> beta-D-Glucose 6-phosphate  (cytosol)
   Genes: 585520_._4_._peg_._730

8. D-Glyceraldehyde-3-phosphate:NAD+ oxidoreductase(phosphorylating) (rxn00781_c), EC 1.2.1.12, 1.2.1.59
   NAD + Phosphate + Glyceraldehyde3-phosphate <-> NADH + H+ + 1,3-Bisphospho-D-glycerate  (cytosol)
   Genes: 585520_._4_._peg_._678

9. ATP:3-phospho-D-glycerate 1-phosphotransferase (rxn01100_c), EC 2.7.2.3
   ATP + 3-Phosphoglycerate <-> ADP + 1,3-Bisphospho-D-glycerate  (cytosol)
   Genes: 585520_._4_._peg_._679

10. GTP:oxaloacetate carboxy-lyase (adding GTP;phosphoenolpyruvate-forming) (rxn00305_c), EC 4.1.1.32
   Oxaloacetate + GTP -> CO2 + GDP + Phosphoenolpyruvate  (cytosol)
   Genes: 585520_._4_._peg_._877

11. (S)-Lactate:NAD+ oxidoreductase (rxn00499_c), EC 1.1.1.27
   NAD + L-Lactate <-> NADH + Pyruvate + H+  (cytosol)
   Genes: (585520_._4_._peg_._1320 or 585520_._4_._peg_._496 or 585520_._4_._peg_._919) or (585520_._4_._peg_._1320 or 585520_._4_._peg_._496 or 585520_._4_._peg_._919)

12. D-glyceraldehyde-3-phosphate aldose-ketose-isomerase (rxn00747_c), EC 5.3.1.1
   Glyceraldehyde3-phosphate <-> Glycerone-phosphate  (cytosol)
   Genes: 585520_._4_._peg_._680

13. Arbutin 6-phosphate glucohydrolase (rxn03481_c), EC 3.2.1.86
   H2O + Arbutin-6P -> Quinol + beta-D-Glucose 6-phosphate  (cytosol)
   Genes: (585520_._4_._peg_._1236 or 585520_._4_._peg_._703 or 585520_._4_._peg_._704 or 585520_._4_._peg_._705 or 585520_._4_._peg_._952 or 585520_._4_._peg_._981 or 585520_._4_._peg_._982 or 585520_._4_._peg_._983) or (585520_._4_._peg_._1236 or 585520_._4_._peg_._703 or 585520_._4_._peg_._704 or 585520_._4_._peg_._705 or 585520_._4_._peg_._952 or 585520_._4_._peg_._981 or 585520_._4_._peg_._982 or 585520_._4_._peg_._983)

14. 2-Phospho-D-glycerate 2,3-phosphomutase (rxn01106_c), EC 5.4.2.1, 5.4.2.11, 5.4.2.12
   2-Phospho-D-glycerate <-> 3-Phosphoglycerate  (cytosol)
   Genes: 585520_._4_._peg_._368 or 585520_._4_._peg_._559

15. Ethanol:NAD+ oxidoreductase (rxn00543_c), EC 1.1.1.1, 1.1.1.71
   NAD + Ethanol <-> NADH + H+ + Acetaldehyde  (cytosol)
   Genes: 585520_._4_._peg_._1158 or 585520_._4_._peg_._1158

16. alpha-D-Glucose 1-phosphate 1,6-phosphomutase (rxn00704_c), EC 5.4.2.2, 5.4.2.5
   Glucose-1-phosphate <-> D-glucose-6-phosphate  (cytosol)
   Genes: 585520_._4_._peg_._147

17. D-glucose 1-epimerase (rxn01171_c), EC 5.1.3.3
   D-Glucose <-> beta-D-Glucose  (cytosol)
   Genes: 585520_._4_._peg_._1719 or 585520_._4_._peg_._1720